Purine metabolism (De novo) in an organism or community that the file does not name
Subsystem of SRR9219885.asm1 (Gibbons-Lab/2021_microbiome_course_data), a genome-scale metabolic model of an organism or community that the file does not name. It holds 3 reactions and 4 genes.
The model file names no subsystems; reactions are grouped by the subsystem or pathway that their identifiers have in BiGG, VMH, KEGG or MetaCyc, so a group may be only a fragment of its pathway.

1. Phosphoribosylamine---glycine ligase, EC 6.3.4.13
   ATP + Glycine + 5-Phospho-beta-D-ribosylamine <=> ADP + N1-(5-Phospho-D-ribosyl)glycinamide + H+ + Phosphate  (cytosol)
   Genes: k141_188_27

2. Phosphoribosylformylglycinamidine cyclo-ligase, EC 6.3.3.1
   ATP + 2-(Formamido)-N1-(5-phospho-D-ribosyl)acetamidine => ADP + 5-amino-1-(5-phospho-D-ribosyl)imidazole + Phosphate + H+  (cytosol)
   Genes: k141_128_42

3. Phosphoribosylaminoimidazole carboxylase  ATP dependent
   5-amino-1-(5-phospho-D-ribosyl)imidazole + ATP + CO2 + H2O => 5-amino-1-(5-phospho-D-ribosyl)imidazole-4-carboxylate + ADP + 2 H+ + Phosphate  (cytosol)
   Genes: k141_143_10 and k141_143_11

Genes: k141_143_10, k141_143_11, k141_188_27, k141_128_42